# Propanoate metabolism - Bartonella quintana Toulouse
KEGG pathway bqu00640
Organism: Bartonella quintana Toulouse (Prokaryotes > Bacteria > Alphaproteobacteria > Bartonella)
The steps and any description are KEGG's general ones. This genome's genes are matched to them by orthology.
Class: Metabolism > Carbohydrate metabolism

Reactions:
* Propanoyl-CoA <=> Propionyladenylate. Propionyladenylate + CoA <=> AMP + Propanoyl-CoA (R00926, EC 6.2.1.1). Catalysed by acetyl-CoA synthetase: acs (BQ12330).
* Propionyladenylate <=> Propanoate. ATP + Propanoate <=> Diphosphate + Propionyladenylate (R01354, EC 6.2.1.1). Catalysed by acetyl-CoA synthetase: acs.
* Enzyme N6-(dihydrolipoyl)lysine => Enzyme N6-(lipoyl)lysine. Enzyme N6-(dihydrolipoyl)lysine + NAD+ <=> Enzyme N6-(lipoyl)lysine + NADH + H+ (R07618, EC 1.8.1.4). Catalysed by dihydrolipoyl dehydrogenase: pdhD1 (BQ13400), pdhD2 (BQ04940).
* Acetyl-CoA => Malonyl-CoA. ATP + Acetyl-CoA + HCO3- <=> ADP + Orthophosphate + Malonyl-CoA (R00742, EC 6.4.1.2). Catalysed by acetyl-CoA carboxylase, biotin carboxylase subunit: accC (BQ06530); acetyl-CoA carboxylase carboxyl transferase subunit alpha: accA (BQ13250); acetyl-CoA carboxylase carboxyl transferase subunit beta: accD (BQ00320); acetyl-CoA carboxylase biotin carboxyl carrier protein: accB (BQ06520).
* Succinate <=> Succinyl-CoA. ATP + Succinate + CoA <=> ADP + Orthophosphate + Succinyl-CoA (R00405, EC 6.2.1.5). Catalysed by succinyl-CoA synthetase alpha subunit: sucD (BQ13430); succinyl-CoA synthetase beta subunit: sucC (BQ13440).
